A KEGG organism pathway
Organism: Flavobacterium sp. WV_118_3 (Prokaryotes > Bacteria > Bacteroidota > Flavobacterium)
Genes are placed on KEGG's reference pathway by orthology. The organism may not use every step.
Only part of this genome's gene assignments is listed here.

## Reactions
* GTP => Formamidopyrimidine nucleoside triphosphate. GTP + H2O <=> Formamidopyrimidine nucleoside triphosphate (R00428, EC 3.5.4.16). Catalysed by GTP cyclohydrolase IA: folE (ABFU83_08300).
* Formamidopyrimidine nucleoside triphosphate => 2,5-Diaminopyrimidine nucleoside triphosphate. Formamidopyrimidine nucleoside triphosphate + H2O <=> 2,5-Diaminopyrimidine nucleoside triphosphate + Formate (R05046, EC 3.5.4.16). Catalysed by GTP cyclohydrolase IA: folE.
* 2,5-Diaminopyrimidine nucleoside triphosphate <=> 2,5-Diamino-6-(5'-triphosphoryl-3',4'-trihydroxy-2'-oxopentyl)-amino-4-oxopyrimidine (R05048, EC 3.5.4.16). Catalysed by GTP cyclohydrolase IA: folE.
* 2,5-Diamino-6-(5'-triphosphoryl-3',4'-trihydroxy-2'-oxopentyl)-amino-4-oxopyrimidine => 7,8-Dihydroneopterin 3'-triphosphate. 7,8-Dihydroneopterin 3'-triphosphate + H2O <=> 2,5-Diamino-6-(5'-triphosphoryl-3',4'-trihydroxy-2'-oxopentyl)-amino-4-oxopyrimidine (R04639, EC 3.5.4.16). Catalysed by GTP cyclohydrolase IA: folE.
* 7,8-Dihydroneopterin => 6-(Hydroxymethyl)-7,8-dihydropterin. 7,8-Dihydroneopterin <=> Glycolaldehyde + 6-(Hydroxymethyl)-7,8-dihydropterin (R03504, EC 4.1.2.25). Catalysed by 7,8-dihydroneopterin aldolase/epimerase/oxygenase: folB (ABFU83_15275).
* 6-(Hydroxymethyl)-7,8-dihydropterin => Dihydropteroate. 6-(Hydroxymethyl)-7,8-dihydropterin + 4-Aminobenzoate <=> Dihydropteroate + H2O (R03066, EC 2.5.1.15). Catalysed by dihydropteroate synthase: folP (ABFU83_10660).
* 6-Hydroxymethyl-7,8-dihydropterin diphosphate => Dihydropteroate. 6-Hydroxymethyl-7,8-dihydropterin diphosphate + 4-Aminobenzoate <=> Diphosphate + Dihydropteroate (R03067, EC 2.5.1.15). Catalysed by dihydropteroate synthase: folP.
* Dihydropteroate => Dihydrofolate. ATP + Dihydropteroate + L-Glutamate <=> ADP + Orthophosphate + Dihydrofolate (R02237, EC 6.3.2.12, 6.3.2.17). Catalysed by dihydrofolate synthase / folylpolyglutamate synthase: ABFU83_00500.
* GTP => 2,5-Diamino-6-(5-phospho-D-ribosylamino)pyrimidin-4(3H)-one. GTP + 4 H2O <=> Formate + 2,5-Diamino-6-(5-phospho-D-ribosylamino)pyrimidin-4(3H)-one + 2 Orthophosphate (R00425, EC 3.5.4.25). Catalysed by 3,4-dihydroxy 2-butanone 4-phosphate synthase / GTP cyclohydrolase II: ribB (ABFU83_08790).
* 6-Carboxy-5,6,7,8-tetrahydropterin => 7-Carboxy-7-carbaguanine. 6-Carboxy-5,6,7,8-tetrahydropterin <=> 7-Carboxy-7-carbaguanine + Ammonia (R10002, EC 4.3.99.3). Catalysed by 7-carboxy-7-deazaguanine synthase: ABFU83_00380.
* GTP => (8S)-3',8-Cyclo-7,8-dihydroguanosine 5'-triphosphate. GTP + S-Adenosyl-L-methionine + Reduced acceptor <=> (8S)-3',8-Cyclo-7,8-dihydroguanosine 5'-triphosphate + 5'-Deoxyadenosine + L-Methionine + Acceptor (R09394, EC 4.1.99.22). Catalysed by GTP 3',8-cyclase: moaA (ABFU83_07710).
* 7,8-Dihydroneopterin => 7,8-Dihydroxanthopterin. 7,8-Dihydroneopterin + Oxygen <=> 7,8-Dihydroxanthopterin + Formate + Glycolaldehyde (R11037, EC 1.13.11.81). Catalysed by 7,8-dihydroneopterin aldolase/epimerase/oxygenase: folB.
* 7,8-Dihydroneopterin <=> 7,8-Dihydromonapterin (R11073, EC 5.1.99.8). Catalysed by 7,8-dihydroneopterin aldolase/epimerase/oxygenase: folB.
* Tetrahydrofolate <=> THF-L-glutamate. ATP + Tetrahydrofolate + L-Glutamate <=> ADP + Orthophosphate + THF-L-glutamate (R00942, EC 6.3.2.17). Catalysed by dihydrofolate synthase / folylpolyglutamate synthase: ABFU83_00500.
* Chorismate => 4-Amino-4-deoxychorismate. Chorismate + L-Glutamine <=> 4-Amino-4-deoxychorismate + L-Glutamate (R01716, EC 2.6.1.85). Catalysed by para-aminobenzoate synthetase component I: ABFU83_07770.
* THF-polyglutamate <=> THF-polyglutamate. ATP + THF-polyglutamate(n) + L-Glutamate <=> ADP + Orthophosphate + THF-polyglutamate(n+1) (R04241, EC 6.3.2.17). Catalysed by dihydrofolate synthase / folylpolyglutamate synthase: ABFU83_00500.

Name of this pathway: Folate biosynthesis - Flavobacterium sp. WV_118_3
KEGG pathway flr00790
Class: Metabolism > Metabolism of cofactors and vitamins
